One subsystem of EMBL GEMs Selenomonas ruminantium WCT3, a genome-scale metabolic model of Selenomonas ruminantium WCT3: 7 reactions and 5 genes.
The model file names no subsystems; reactions are grouped by the subsystem or pathway that their identifiers have in BiGG, VMH, KEGG or MetaCyc, so a group may be only a fragment of its pathway.

reaction | equation | compartment | EC | gene rule | PMID
Lactate racemase | L-Lactate <-> D-Lactate | cytosol | 5.1.2.1 | WP_074514828.1 | -
D-Lactaldehyde NAD+ oxidoreductase (glutathione-formylating) | Reduced glutathione + D-Lactaldehyde + NAD+ <-> H+ + (R)-S-Lactoylglutathione + NADH | cytosol | - | - | -
Oxaloacetate decarboxylase | H+ + Oxaloacetate -> CO2 + Pyruvate | cytosol | 4.1.1.3 | WP_074514128.1 | -
Pyruvate formate lyase | CoA + Pyruvate -> Acetyl-CoA + Formate | cytosol | 2.3.1.54 | WP_074514046.1 or (WP_074514046.1 and WP_074514047.1) | -
Phosphotransacetylase | Acetyl-CoA + Phosphate <-> Acetyl phosphate + CoA | cytosol | 2.3.1.8 | - | -
Succinyl-CoA:acetate CoA transferase | Acetate + Succinyl-CoA <-> Acetyl-CoA + Succinate | cytosol | 2.8.3.18 | WP_074513589.1 | -
Pyruvate synthase | CoA + 2 Flavodoxin semi oxidized + Pyruvate -> Acetyl-CoA + CO2 + 2 Flavodoxin reduced + H+ | cytosol | - | - | -

Subsystem: Pyruvate metabolism